# Benzoate degradation - Halomonas sp. SH5A2
KEGG pathway hash00362
Organism: Halomonas sp. SH5A2 (Prokaryotes > Bacteria > other Gammaproteobacteria > Halomonas)
Genes are placed on KEGG's reference pathway by orthology. The organism may not use every step.
Class: Metabolism > Xenobiotics biodegradation and metabolism

Reactions
  3-Oxoadipyl-CoA => Succinyl-CoA + Acetyl-CoA. Succinyl-CoA + Acetyl-CoA <=> CoA + 3-Oxoadipyl-CoA (R00829, EC 2.3.1.16). Catalysed by acetyl-CoA acyltransferase: fadA (HXW73_10940).
  2-Carboxy-2,5-dihydro-5-oxofuran-2-acetate <=> 2-Oxo-2,3-dihydrofuran-5-acetate. 2-Carboxy-2,5-dihydro-5-oxofuran-2-acetate <=> 2-Oxo-2,3-dihydrofuran-5-acetate + CO2 (R03470, EC 4.1.1.44). Catalysed by 4-carboxymuconolactone decarboxylase: HXW73_16430.
  3-Hydroxypimeloyl-CoA => 3-Oxopimeloyl-CoA. 3-Hydroxypimeloyl-CoA + NAD+ <=> 3-Oxopimeloyl-CoA + NADH + H+ (R05305, EC 1.1.1.35). Catalysed by 3-hydroxyacyl-CoA dehydrogenase / enoyl-CoA hydratase / 3-hydroxybutyryl-CoA epimerase / enoyl-CoA isomerase: fadB (HXW73_10945); 3-hydroxyacyl-CoA dehydrogenase: HXW73_17180.
  3-Oxopimeloyl-CoA => Glutaryl-CoA. 3-Oxopimeloyl-CoA + CoA <=> Glutaryl-CoA + Acetyl-CoA (R05586, EC 2.3.1.16). Catalysed by acetyl-CoA acyltransferase: fadA.
  Glutaryl-CoA => Crotonoyl-CoA. Glutaryl-CoA + Electron-transferring flavoprotein <=> Crotonoyl-CoA + Reduced electron-transferring flavoprotein + CO2 (R02488, EC 1.3.8.6). Catalysed by glutaryl-CoA dehydrogenase: HXW73_17155, HXW73_03490.
  Crotonoyl-CoA => (S)-3-Hydroxybutanoyl-CoA. (S)-3-Hydroxybutanoyl-CoA <=> Crotonoyl-CoA + H2O (R03026, EC 4.2.1.17). Catalysed by 3-hydroxyacyl-CoA dehydrogenase / enoyl-CoA hydratase / 3-hydroxybutyryl-CoA epimerase / enoyl-CoA isomerase: fadB.
  (S)-3-Hydroxybutanoyl-CoA => Acetoacetyl-CoA. (S)-3-Hydroxybutanoyl-CoA + NADP+ <=> Acetoacetyl-CoA + NADPH + H+ (R01976, EC 1.1.1.157). Catalysed by 3-hydroxybutyryl-CoA dehydrogenase: HXW73_17235, HXW73_12270.
  Acetoacetyl-CoA => Acetyl-CoA. 2 Acetyl-CoA <=> CoA + Acetoacetyl-CoA (R00238, EC 2.3.1.16, 2.3.1.9). Catalysed by acetyl-CoA C-acetyltransferase: HXW73_01530, bktB (HXW73_10980), HXW73_11065; acetyl-CoA acyltransferase: fadA.
  Glutaconyl-1-CoA => Crotonoyl-CoA. Glutaconyl-1-CoA <=> Crotonoyl-CoA + CO2 (R03028, EC 1.3.8.6, 7.2.4.5). Catalysed by carboxybiotin decarboxylase: HXW73_03660.
